Fatty acid metabolism - Brucella suis bv. 2 PT09172
KEGG pathway bsuv01212
Organism: Brucella suis bv. 2 PT09172 (Prokaryotes > Bacteria > Alphaproteobacteria > Brucella)
Genes are placed on KEGG's reference pathway by orthology. The organism may not use every step.
Class: Pathway map

## Fatty acid biosynthesis, elongation (module M00083, complete in this genome)
Step 1: Acetyl-[acyl-carrier protein] + Malonyl-[acyl-carrier protein] => Acetoacetyl-[acp]. Acetyl-[acyl-carrier protein] + Malonyl-[acyl-carrier protein] <=> Acetoacetyl-[acp] + CO2 + Acyl-carrier protein (R04355, EC 2.3.1.179, 2.3.1.41). Catalysed by 3-oxoacyl-[acyl-carrier-protein] synthase I: fabB (BSPT2_I1971); 3-oxoacyl-[acyl-carrier-protein] synthase II: BSPT2_I0853, tcmK (BSPT2_I0854), BSPT2_I1240.
Step 2: Acetoacetyl-[acp] => (3R)-3-Hydroxybutanoyl-[acyl-carrier protein]. (3R)-3-Hydroxybutanoyl-[acyl-carrier protein] + NADP+ <=> Acetoacetyl-[acp] + NADPH + H+ (R04533, EC 1.1.1.100). Catalysed by 3-oxoacyl-[acyl-carrier protein] reductase: fabG (BSPT2_I1242), BSPT2_II0351, BSPT2_II0716, BSPT2_II0968, BSPT2_II1427.
Step 3: (3R)-3-Hydroxybutanoyl-[acyl-carrier protein] => But-2-enoyl-[acyl-carrier protein]. (3R)-3-Hydroxybutanoyl-[acyl-carrier protein] <=> But-2-enoyl-[acyl-carrier protein] + H2O (R04428, EC 4.2.1.59). Catalysed by 3-hydroxyacyl-[acyl-carrier protein] dehydratase / trans-2-decenoyl-[acyl-carrier protein] isomerase: fabA (BSPT2_I1972); 3-hydroxyacyl-[acyl-carrier-protein] dehydratase: fabZ (BSPT2_I0547).
Step 4: But-2-enoyl-[acyl-carrier protein] => Butyryl-[acp]. Butyryl-[acp] + NAD+ <=> But-2-enoyl-[acyl-carrier protein] + NADH + H+ (R04429, EC 1.3.1.9). Catalysed by enoyl-[acyl-carrier protein] reductase I: fabI-1 (BSPT2_I1280), fabI-2 (BSPT2_I1970). Alternatively: Butyryl-[acp] + NADP+ <=> But-2-enoyl-[acyl-carrier protein] + NADPH + H+ (R04430, EC 1.3.1.10). Catalysed by enoyl-[acyl-carrier protein] reductase I: fabI-1, fabI-2.
Step 5: Butyryl-[acp] + Malonyl-[acyl-carrier protein] => 3-Oxohexanoyl-[acp]. Butyryl-[acp] + Malonyl-[acyl-carrier protein] <=> 3-Oxohexanoyl-[acp] + CO2 + Acyl-carrier protein (R04952, EC 2.3.1.179, 2.3.1.41). Catalysed by 3-oxoacyl-[acyl-carrier-protein] synthase I: fabB; 3-oxoacyl-[acyl-carrier-protein] synthase II: BSPT2_I0853, tcmK, BSPT2_I1240.
Step 6: 3-Oxohexanoyl-[acp] => (3R)-3-Hydroxyhexanoyl-[acyl-carrier protein]. (3R)-3-Hydroxyhexanoyl-[acyl-carrier protein] + NADP+ <=> 3-Oxohexanoyl-[acp] + NADPH + H+ (R04953, EC 1.1.1.100). Catalysed by 3-oxoacyl-[acyl-carrier protein] reductase: fabG, BSPT2_II0351, BSPT2_II0716, BSPT2_II0968, BSPT2_II1427.
Step 7: (3R)-3-Hydroxyhexanoyl-[acyl-carrier protein] => trans-Hex-2-enoyl-[acp]. (3R)-3-Hydroxyhexanoyl-[acyl-carrier protein] <=> trans-Hex-2-enoyl-[acp] + H2O (R04954, EC 4.2.1.59). Catalysed by 3-hydroxyacyl-[acyl-carrier protein] dehydratase / trans-2-decenoyl-[acyl-carrier protein] isomerase: fabA; 3-hydroxyacyl-[acyl-carrier-protein] dehydratase: fabZ.
Step 8: trans-Hex-2-enoyl-[acp] => Hexanoyl-[acp]. Hexanoyl-[acp] + NAD+ <=> trans-Hex-2-enoyl-[acp] + NADH + H+ (R04955, EC 1.3.1.9). Catalysed by enoyl-[acyl-carrier protein] reductase I: fabI-1, fabI-2. Alternatively: Hexanoyl-[acp] + NADP+ <=> trans-Hex-2-enoyl-[acp] + NADPH + H+ (R04956, EC 1.3.1.10). Catalysed by enoyl-[acyl-carrier protein] reductase I: fabI-1, fabI-2.
Step 9: Hexanoyl-[acp] + Malonyl-[acyl-carrier protein] => 3-Oxooctanoyl-[acp]. Hexanoyl-[acp] + Malonyl-[acyl-carrier protein] <=> 3-Oxooctanoyl-[acp] + CO2 + Acyl-carrier protein (R04957, EC 2.3.1.179, 2.3.1.41). Catalysed by 3-oxoacyl-[acyl-carrier-protein] synthase I: fabB; 3-oxoacyl-[acyl-carrier-protein] synthase II: BSPT2_I0853, tcmK, BSPT2_I1240.
Step 10: 3-Oxooctanoyl-[acp] => (3R)-3-Hydroxyoctanoyl-[acyl-carrier protein]. (3R)-3-Hydroxyoctanoyl-[acyl-carrier protein] + NADP+ <=> 3-Oxooctanoyl-[acp] + NADPH + H+ (R04536, EC 1.1.1.100). Catalysed by 3-oxoacyl-[acyl-carrier protein] reductase: fabG, BSPT2_II0351, BSPT2_II0716, BSPT2_II0968, BSPT2_II1427.
Step 11: (3R)-3-Hydroxyoctanoyl-[acyl-carrier protein] => trans-Oct-2-enoyl-[acp]. (3R)-3-Hydroxyoctanoyl-[acyl-carrier protein] <=> trans-Oct-2-enoyl-[acp] + H2O (R04537, EC 4.2.1.59). Catalysed by 3-hydroxyacyl-[acyl-carrier protein] dehydratase / trans-2-decenoyl-[acyl-carrier protein] isomerase: fabA; 3-hydroxyacyl-[acyl-carrier-protein] dehydratase: fabZ.
Step 12: trans-Oct-2-enoyl-[acp] => Octanoyl-[acp]. Octanoyl-[acp] + NAD+ <=> trans-Oct-2-enoyl-[acp] + NADH + H+ (R04958, EC 1.3.1.9). Catalysed by enoyl-[acyl-carrier protein] reductase I: fabI-1, fabI-2. Alternatively: Octanoyl-[acp] + NADP+ <=> trans-Oct-2-enoyl-[acp] + NADPH + H+ (R04959, EC 1.3.1.10). Catalysed by enoyl-[acyl-carrier protein] reductase I: fabI-1, fabI-2.
Step 13: Octanoyl-[acp] + Malonyl-[acyl-carrier protein] => 3-Oxodecanoyl-[acp]. Octanoyl-[acp] + Malonyl-[acyl-carrier protein] <=> 3-Oxodecanoyl-[acp] + CO2 + Acyl-carrier protein (R04960, EC 2.3.1.179, 2.3.1.41). Catalysed by 3-oxoacyl-[acyl-carrier-protein] synthase I: fabB; 3-oxoacyl-[acyl-carrier-protein] synthase II: BSPT2_I0853, tcmK, BSPT2_I1240.
Step 14: 3-Oxodecanoyl-[acp] => (3R)-3-Hydroxydecanoyl-[acyl-carrier protein]. (3R)-3-Hydroxydecanoyl-[acyl-carrier protein] + NADP+ <=> 3-Oxodecanoyl-[acp] + NADPH (R04534, EC 1.1.1.100). Catalysed by 3-oxoacyl-[acyl-carrier protein] reductase: fabG, BSPT2_II0351, BSPT2_II0716, BSPT2_II0968, BSPT2_II1427.
Step 15: (3R)-3-Hydroxydecanoyl-[acyl-carrier protein] => trans-Dec-2-enoyl-[acp]. (3R)-3-Hydroxydecanoyl-[acyl-carrier protein] <=> trans-Dec-2-enoyl-[acp] + H2O (R04535, EC 4.2.1.59). Catalysed by 3-hydroxyacyl-[acyl-carrier protein] dehydratase / trans-2-decenoyl-[acyl-carrier protein] isomerase: fabA; 3-hydroxyacyl-[acyl-carrier-protein] dehydratase: fabZ.
Step 16: trans-Dec-2-enoyl-[acp] => Decanoyl-[acp]. Decanoyl-[acp] + NAD+ <=> trans-Dec-2-enoyl-[acp] + NADH + H+ (R04961, EC 1.3.1.9). Catalysed by enoyl-[acyl-carrier protein] reductase I: fabI-1, fabI-2. Alternatively: Decanoyl-[acp] + NADP+ <=> trans-Dec-2-enoyl-[acp] + NADPH + H+ (R04962, EC 1.3.1.10). Catalysed by enoyl-[acyl-carrier protein] reductase I: fabI-1, fabI-2.
Step 17: Decanoyl-[acp] + Malonyl-[acyl-carrier protein] => 3-Oxododecanoyl-[acp]. Decanoyl-[acp] + Malonyl-[acyl-carrier protein] <=> 3-Oxododecanoyl-[acp] + CO2 + Acyl-carrier protein (R04963, EC 2.3.1.179, 2.3.1.41). Catalysed by 3-oxoacyl-[acyl-carrier-protein] synthase I: fabB; 3-oxoacyl-[acyl-carrier-protein] synthase II: BSPT2_I0853, tcmK, BSPT2_I1240.
Step 18: 3-Oxododecanoyl-[acp] => (3R)-3-Hydroxydodecanoyl-[acyl-carrier protein]. (3R)-3-Hydroxydodecanoyl-[acyl-carrier protein] + NADP+ <=> 3-Oxododecanoyl-[acp] + NADPH + H+ (R04964, EC 1.1.1.100). Catalysed by 3-oxoacyl-[acyl-carrier protein] reductase: fabG, BSPT2_II0351, BSPT2_II0716, BSPT2_II0968, BSPT2_II1427.
Step 19: (3R)-3-Hydroxydodecanoyl-[acyl-carrier protein] => trans-Dodec-2-enoyl-[acp]. (3R)-3-Hydroxydodecanoyl-[acyl-carrier protein] <=> trans-Dodec-2-enoyl-[acp] + H2O (R04965, EC 4.2.1.59). Catalysed by 3-hydroxyacyl-[acyl-carrier protein] dehydratase / trans-2-decenoyl-[acyl-carrier protein] isomerase: fabA; 3-hydroxyacyl-[acyl-carrier-protein] dehydratase: fabZ.
Step 20: trans-Dodec-2-enoyl-[acp] => Dodecanoyl-[acyl-carrier protein]. Dodecanoyl-[acyl-carrier protein] + NAD+ <=> trans-Dodec-2-enoyl-[acp] + NADH + H+ (R04724, EC 1.3.1.9). Catalysed by enoyl-[acyl-carrier protein] reductase I: fabI-1, fabI-2. Alternatively: Dodecanoyl-[acyl-carrier protein] + NADP+ <=> trans-Dodec-2-enoyl-[acp] + NADPH + H+ (R04725, EC 1.3.1.10). Catalysed by enoyl-[acyl-carrier protein] reductase I: fabI-1, fabI-2.
Step 21: Dodecanoyl-[acyl-carrier protein] + Malonyl-[acyl-carrier protein] => 3-Oxotetradecanoyl-[acp]. Dodecanoyl-[acyl-carrier protein] + Malonyl-[acyl-carrier protein] <=> 3-Oxotetradecanoyl-[acp] + CO2 + Acyl-carrier protein (R04726, EC 2.3.1.179, 2.3.1.41). Catalysed by 3-oxoacyl-[acyl-carrier-protein] synthase I: fabB; 3-oxoacyl-[acyl-carrier-protein] synthase II: BSPT2_I0853, tcmK, BSPT2_I1240.
Step 22: 3-Oxotetradecanoyl-[acp] => (3R)-3-Hydroxytetradecanoyl-[acyl-carrier protein]. (3R)-3-Hydroxytetradecanoyl-[acyl-carrier protein] + NADP+ <=> 3-Oxotetradecanoyl-[acp] + NADPH + H+ (R04566, EC 1.1.1.100). Catalysed by 3-oxoacyl-[acyl-carrier protein] reductase: fabG, BSPT2_II0351, BSPT2_II0716, BSPT2_II0968, BSPT2_II1427.
Step 23: (3R)-3-Hydroxytetradecanoyl-[acyl-carrier protein] => trans-Tetradec-2-enoyl-[acp]. (3R)-3-Hydroxytetradecanoyl-[acyl-carrier protein] <=> trans-Tetradec-2-enoyl-[acp] + H2O (R04568, EC 4.2.1.59). Catalysed by 3-hydroxyacyl-[acyl-carrier protein] dehydratase / trans-2-decenoyl-[acyl-carrier protein] isomerase: fabA; 3-hydroxyacyl-[acyl-carrier-protein] dehydratase: fabZ.
Step 24: trans-Tetradec-2-enoyl-[acp] => Tetradecanoyl-[acp]. Tetradecanoyl-[acp] + NAD+ <=> trans-Tetradec-2-enoyl-[acp] + NADH + H+ (R04966, EC 1.3.1.9). Catalysed by enoyl-[acyl-carrier protein] reductase I: fabI-1, fabI-2. Alternatively: Tetradecanoyl-[acp] + NADP+ <=> trans-Tetradec-2-enoyl-[acp] + NADPH + H+ (R04967, EC 1.3.1.10). Catalysed by enoyl-[acyl-carrier protein] reductase I: fabI-1, fabI-2.
Step 25: Tetradecanoyl-[acp] + Malonyl-[acyl-carrier protein] => 3-Oxohexadecanoyl-[acp]. Tetradecanoyl-[acp] + Malonyl-[acyl-carrier protein] <=> 3-Oxohexadecanoyl-[acp] + CO2 + Acyl-carrier protein (R04968, EC 2.3.1.179, 2.3.1.41). Catalysed by 3-oxoacyl-[acyl-carrier-protein] synthase I: fabB; 3-oxoacyl-[acyl-carrier-protein] synthase II: BSPT2_I0853, tcmK, BSPT2_I1240.
Step 26: 3-Oxohexadecanoyl-[acp] => (3R)-3-Hydroxypalmitoyl-[acyl-carrier protein]. (3R)-3-Hydroxypalmitoyl-[acyl-carrier protein] + NADP+ <=> 3-Oxohexadecanoyl-[acp] + NADPH + H+ (R04543, EC 1.1.1.100). Catalysed by 3-oxoacyl-[acyl-carrier protein] reductase: fabG, BSPT2_II0351, BSPT2_II0716, BSPT2_II0968, BSPT2_II1427.
Step 27: (3R)-3-Hydroxypalmitoyl-[acyl-carrier protein] => trans-Hexadec-2-enoyl-[acp]. (3R)-3-Hydroxypalmitoyl-[acyl-carrier protein] <=> trans-Hexadec-2-enoyl-[acp] + H2O (R04544, EC 4.2.1.59). Catalysed by 3-hydroxyacyl-[acyl-carrier protein] dehydratase / trans-2-decenoyl-[acyl-carrier protein] isomerase: fabA; 3-hydroxyacyl-[acyl-carrier-protein] dehydratase: fabZ.
Step 28: trans-Hexadec-2-enoyl-[acp] => Hexadecanoyl-[acp]. Hexadecanoyl-[acp] + NAD+ <=> trans-Hexadec-2-enoyl-[acp] + NADH + H+ (R04969, EC 1.3.1.9). Catalysed by enoyl-[acyl-carrier protein] reductase I: fabI-1, fabI-2. Alternatively: Hexadecanoyl-[acp] + NADP+ <=> trans-Hexadec-2-enoyl-[acp] + NADPH + H+ (R04970, EC 1.3.1.10). Catalysed by enoyl-[acyl-carrier protein] reductase I: fabI-1, fabI-2.

## Fatty acid biosynthesis, initiation (module M00082, complete in this genome)
Step 1: Acetyl-CoA => Malonyl-CoA. ATP + Acetyl-CoA + HCO3- <=> ADP + Orthophosphate + Malonyl-CoA (R00742, EC 6.4.1.2). Catalysed by acetyl-CoA carboxylase, biotin carboxylase subunit: accC (BSPT2_I0795); acetyl-CoA carboxylase carboxyl transferase subunit alpha: BSPT2_I1831; acetyl-CoA carboxylase carboxyl transferase subunit beta: BSPT2_I1907; acetyl-CoA carboxylase biotin carboxyl carrier protein: BSPT2_I0793.
Step 2: Malonyl-CoA => Malonyl-[acyl-carrier protein]. Malonyl-CoA + Acyl-carrier protein <=> CoA + Malonyl-[acyl-carrier protein] (R01626, EC 2.3.1.39). Catalysed by [acyl-carrier-protein] S-malonyltransferase: fabD (BSPT2_I1243).
Step 3: From the substrate of step 1: Acetyl-CoA => Acetyl-[acyl-carrier protein]. Reaction R01624. No gene is listed for this step.
Step 4: Acetyl-[acyl-carrier protein] + Malonyl-[acyl-carrier protein] => Acetoacetyl-[acp]. Reaction R04355 (fabB, BSPT2_I0853, tcmK, BSPT2_I1240), as in step 1 of module M00083.
- Alternative to steps 3-4: Acetyl-CoA + Malonyl-[acyl-carrier protein] => Acetoacetyl-[acp]. Acetyl-CoA + Malonyl-[acyl-carrier protein] <=> Acetoacetyl-[acp] + CoA + CO2 (R10707, EC 2.3.1.180). Catalysed by 3-oxoacyl-[acyl-carrier-protein] synthase III: fabH (BSPT2_I0931), BSPT2_II0449.

## beta-Oxidation (module M00087, partly present)
Step 1: Palmitoyl-CoA => trans-Hexadec-2-enoyl-CoA. Palmitoyl-CoA + FAD <=> trans-Hexadec-2-enoyl-CoA + FADH2 (R01279, EC 1.3.8.7). Catalysed by acyl-CoA dehydrogenase: BSPT2_II0740.
Step 2: trans-Hexadec-2-enoyl-CoA <=> (S)-3-Hydroxyhexadecanoyl-CoA. (S)-3-Hydroxyhexadecanoyl-CoA <=> trans-Hexadec-2-enoyl-CoA + H2O (R04738, EC 4.2.1.17). Catalysed by enoyl-CoA hydratase: BSPT2_I1985, BSPT2_II0184, BSPT2_II1042; 3-hydroxyacyl-CoA dehydrogenase / enoyl-CoA hydratase / 3-hydroxybutyryl-CoA epimerase: BSPT2_II0734.
Step 3: (S)-3-Hydroxyhexadecanoyl-CoA <=> 3-Oxopalmitoyl-CoA. (S)-3-Hydroxyhexadecanoyl-CoA + NAD+ <=> 3-Oxopalmitoyl-CoA + NADH + H+ (R04737, EC 1.1.1.35). Catalysed by 3-hydroxyacyl-CoA dehydrogenase / enoyl-CoA hydratase / 3-hydroxybutyryl-CoA epimerase: BSPT2_II0734.
Step 4: 3-Oxopalmitoyl-CoA <=> Tetradecanoyl-CoA + Acetyl-CoA. Reaction R03991. No gene is listed for this step.
Step 5: Tetradecanoyl-CoA => trans-Tetradec-2-enoyl-CoA. Tetradecanoyl-CoA + FAD <=> trans-Tetradec-2-enoyl-CoA + FADH2 (R03990, EC 1.3.8.7). Catalysed by acyl-CoA dehydrogenase: BSPT2_II0740.
Step 6: trans-Tetradec-2-enoyl-CoA <=> (S)-3-Hydroxytetradecanoyl-CoA. (S)-3-Hydroxytetradecanoyl-CoA <=> trans-Tetradec-2-enoyl-CoA + H2O (R04740, EC 4.2.1.17). Catalysed by enoyl-CoA hydratase: BSPT2_I1985, BSPT2_II0184, BSPT2_II1042; 3-hydroxyacyl-CoA dehydrogenase / enoyl-CoA hydratase / 3-hydroxybutyryl-CoA epimerase: BSPT2_II0734.
Step 7: (S)-3-Hydroxytetradecanoyl-CoA <=> 3-Oxotetradecanoyl-CoA. (S)-3-Hydroxytetradecanoyl-CoA + NAD+ <=> 3-Oxotetradecanoyl-CoA + NADH (R04739, EC 1.1.1.35). Catalysed by 3-hydroxyacyl-CoA dehydrogenase / enoyl-CoA hydratase / 3-hydroxybutyryl-CoA epimerase: BSPT2_II0734.
Step 8: 3-Oxotetradecanoyl-CoA <=> Lauroyl-CoA + Acetyl-CoA. Reaction R03858. No gene is listed for this step.
Step 9: Lauroyl-CoA => 2-trans-Dodecenoyl-CoA. Lauroyl-CoA + FAD <=> 2-trans-Dodecenoyl-CoA + FADH2 (R03857, EC 1.3.8.7). Catalysed by acyl-CoA dehydrogenase: BSPT2_II0740.
Step 10: 2-trans-Dodecenoyl-CoA <=> (S)-3-Hydroxydodecanoyl-CoA. (S)-3-Hydroxydodecanoyl-CoA <=> 2-trans-Dodecenoyl-CoA + H2O (R04170, EC 4.2.1.17). Catalysed by enoyl-CoA hydratase: BSPT2_I1985, BSPT2_II0184, BSPT2_II1042; 3-hydroxyacyl-CoA dehydrogenase / enoyl-CoA hydratase / 3-hydroxybutyryl-CoA epimerase: BSPT2_II0734.
Step 11: (S)-3-Hydroxydodecanoyl-CoA <=> 3-Oxododecanoyl-CoA. (S)-3-Hydroxydodecanoyl-CoA + NAD+ <=> 3-Oxododecanoyl-CoA + NADH + H+ (R04741, EC 1.1.1.35). Catalysed by 3-hydroxyacyl-CoA dehydrogenase / enoyl-CoA hydratase / 3-hydroxybutyryl-CoA epimerase: BSPT2_II0734.
Step 12: 3-Oxododecanoyl-CoA <=> Decanoyl-CoA + Acetyl-CoA. Reaction R04742. No gene is listed for this step.
Step 13: Decanoyl-CoA => trans-Dec-2-enoyl-CoA. Decanoyl-CoA + FAD <=> trans-Dec-2-enoyl-CoA + FADH2 (R04754, EC 1.3.8.7). Catalysed by acyl-CoA dehydrogenase: BSPT2_II0740.
Step 14: trans-Dec-2-enoyl-CoA <=> (S)-Hydroxydecanoyl-CoA. (S)-Hydroxydecanoyl-CoA <=> trans-Dec-2-enoyl-CoA + H2O (R04744, EC 4.2.1.17). Catalysed by enoyl-CoA hydratase: BSPT2_I1985, BSPT2_II0184, BSPT2_II1042; 3-hydroxyacyl-CoA dehydrogenase / enoyl-CoA hydratase / 3-hydroxybutyryl-CoA epimerase: BSPT2_II0734.
Step 15: (S)-Hydroxydecanoyl-CoA <=> 3-Oxodecanoyl-CoA. Reaction R04743. No gene is listed for this step.
Step 16: 3-Oxodecanoyl-CoA <=> Octanoyl-CoA + Acetyl-CoA. Reaction R03778. No gene is listed for this step.
Step 17: Octanoyl-CoA => trans-Oct-2-enoyl-CoA. Octanoyl-CoA + FAD <=> trans-Oct-2-enoyl-CoA + FADH2 (R03777, EC 1.3.8.7). Catalysed by acyl-CoA dehydrogenase: BSPT2_II0740.
Step 18: trans-Oct-2-enoyl-CoA <=> (S)-3-Hydroxyoctanoyl-CoA. (S)-3-Hydroxyoctanoyl-CoA <=> trans-Oct-2-enoyl-CoA + H2O (R04746, EC 4.2.1.17). Catalysed by enoyl-CoA hydratase: BSPT2_I1985, BSPT2_II0184, BSPT2_II1042; 3-hydroxyacyl-CoA dehydrogenase / enoyl-CoA hydratase / 3-hydroxybutyryl-CoA epimerase: BSPT2_II0734.
Step 19: (S)-3-Hydroxyoctanoyl-CoA <=> 3-Oxooctanoyl-CoA. (S)-3-Hydroxyoctanoyl-CoA + NAD+ <=> 3-Oxooctanoyl-CoA + NADH + H+ (R04745, EC 1.1.1.35). Catalysed by 3-hydroxyacyl-CoA dehydrogenase / enoyl-CoA hydratase / 3-hydroxybutyryl-CoA epimerase: BSPT2_II0734.
Step 20: 3-Oxooctanoyl-CoA <=> Hexanoyl-CoA + Acetyl-CoA. Reaction R04747. No gene is listed for this step.
Step 21: Hexanoyl-CoA => trans-Hex-2-enoyl-CoA. Hexanoyl-CoA + FAD <=> trans-Hex-2-enoyl-CoA + FADH2 (R04751, EC 1.3.8.1, 1.3.8.7). Catalysed by butyryl-CoA dehydrogenase: BSPT2_II0406; acyl-CoA dehydrogenase: BSPT2_II0740.
Step 22: trans-Hex-2-enoyl-CoA <=> (S)-Hydroxyhexanoyl-CoA. (S)-Hydroxyhexanoyl-CoA <=> trans-Hex-2-enoyl-CoA + H2O (R04749, EC 4.2.1.17). Catalysed by enoyl-CoA hydratase: BSPT2_I1985, BSPT2_II0184, BSPT2_II1042; 3-hydroxyacyl-CoA dehydrogenase / enoyl-CoA hydratase / 3-hydroxybutyryl-CoA epimerase: BSPT2_II0734.
Step 23: (S)-Hydroxyhexanoyl-CoA <=> 3-Oxohexanoyl-CoA. (S)-Hydroxyhexanoyl-CoA + NAD+ <=> 3-Oxohexanoyl-CoA + NADH + H+ (R04748, EC 1.1.1.35). Catalysed by 3-hydroxyacyl-CoA dehydrogenase / enoyl-CoA hydratase / 3-hydroxybutyryl-CoA epimerase: BSPT2_II0734.
Step 24: 3-Oxohexanoyl-CoA <=> Butanoyl-CoA + Acetyl-CoA. Acetyl-CoA + Butanoyl-CoA <=> CoA + 3-Oxohexanoyl-CoA (R01177, EC 2.3.1.9). Catalysed by acetyl-CoA C-acetyltransferase: BSPT2_II0407, BSPT2_II0735, phbA-1 (BSPT2_II1206).
Step 25: Butanoyl-CoA <=> Crotonoyl-CoA. Butanoyl-CoA + FAD <=> FADH2 + Crotonoyl-CoA (R01175, EC 1.3.8.1, 1.3.8.7). Catalysed by butyryl-CoA dehydrogenase: BSPT2_II0406; acyl-CoA dehydrogenase: BSPT2_II0740.
Step 26: Crotonoyl-CoA <=> (S)-3-Hydroxybutanoyl-CoA. (S)-3-Hydroxybutanoyl-CoA <=> Crotonoyl-CoA + H2O (R03026, EC 4.2.1.17). Catalysed by enoyl-CoA hydratase: BSPT2_I1985, BSPT2_II0184, BSPT2_II1042; 3-hydroxyacyl-CoA dehydrogenase / enoyl-CoA hydratase / 3-hydroxybutyryl-CoA epimerase: BSPT2_II0734.
Step 27: (S)-3-Hydroxybutanoyl-CoA <=> Acetoacetyl-CoA. (S)-3-Hydroxybutanoyl-CoA + NAD+ <=> Acetoacetyl-CoA + NADH + H+ (R01975, EC 1.1.1.35). Catalysed by 3-hydroxyacyl-CoA dehydrogenase / enoyl-CoA hydratase / 3-hydroxybutyryl-CoA epimerase: BSPT2_II0734.
Step 28: Acetoacetyl-CoA <=> Acetyl-CoA. 2 Acetyl-CoA <=> CoA + Acetoacetyl-CoA (R00238, EC 2.3.1.9). Catalysed by acetyl-CoA C-acetyltransferase: BSPT2_II0407, BSPT2_II0735, phbA-1.

## Further reactions
- Hexadecanoic acid => Palmitoyl-CoA. ATP + Hexadecanoic acid + CoA <=> AMP + Palmitoyl-CoA + Diphosphate (R01280, EC 6.2.1.3). Catalysed by long-chain-fatty-acid---CoA ligase: BSPT2_I0308.
- Hexadecanoyl-[acp] => 3-Oxostearoyl-[acp]. Hexadecanoyl-[acp] + Malonyl-[acyl-carrier protein] <=> 3-Oxostearoyl-[acp] + Acyl-carrier protein + CO2 (R07762, EC 2.3.1.179, 2.3.1.41). Catalysed by 3-oxoacyl-[acyl-carrier-protein] synthase I: fabB; 3-oxoacyl-[acyl-carrier-protein] synthase II: BSPT2_I0853, tcmK, BSPT2_I1240.
- 3-Oxostearoyl-[acp] => (3R)-3-Hydroxyoctadecanoyl-[acyl-carrier protein]. 3-Oxostearoyl-[acp] + NADPH + H+ <=> (3R)-3-Hydroxyoctadecanoyl-[acyl-carrier protein] + NADP+ (R07763, EC 1.1.1.100). Catalysed by 3-oxoacyl-[acyl-carrier protein] reductase: fabG, BSPT2_II0351, BSPT2_II0716, BSPT2_II0968, BSPT2_II1427.
- (3R)-3-Hydroxyoctadecanoyl-[acyl-carrier protein] => (2E)-Octadecenoyl-[acp]. (3R)-3-Hydroxyoctadecanoyl-[acyl-carrier protein] <=> (2E)-Octadecenoyl-[acp] + H2O (R07764, EC 2.3.1.-, 4.2.1.-). Catalysed by 3-hydroxyacyl-[acyl-carrier-protein] dehydratase: fabZ.
- (2E)-Octadecenoyl-[acp] => Octadecanoyl-[acyl-carrier protein]. (2E)-Octadecenoyl-[acp] + NADH + H+ <=> Octadecanoyl-[acyl-carrier protein] + NAD+ (R07765, EC 1.3.1.9). Catalysed by enoyl-[acyl-carrier protein] reductase I: fabI-1, fabI-2.

## Modules complete in this genome
- beta-Oxidation, acyl-CoA synthesis (M00086)
- Fatty acid biosynthesis, initiation (M00082)
- Fatty acid biosynthesis, elongation (M00083)
